MYb416 (Mvgnu/glyclact): penicillin breakdown
Organism: an organism or community that the file does not name
3 reactions and 3 genes.
The model file names no subsystems; reactions are grouped by the subsystem or pathway that their identifiers have in BiGG, VMH, KEGG or MetaCyc, so a group may be only a fragment of its pathway.

1. 6 aminopenicillanic acid transport via outer membrane porin (6APAt1)
   6 Aminopenicillanic acid [extracellular space] ⇌ 6 Aminopenicillanic acid [periplasm]
   Genes: DNICLGPH_00030 or DNICLGPH_01867 or DNICLGPH_04032

2. Penicillin Amidase (PENAM), EC 3.5.1.11
   H2O + Penicillin G C16H18N2O4S ⇌ 6 Aminopenicillanic acid + Phenylacetic acid  (periplasm)

3. Penicillin transport via outer membrane porin (PENGt1)
   Penicillin G C16H18N2O4S [extracellular space] ⇌ Penicillin G C16H18N2O4S [periplasm]
   Genes: DNICLGPH_00030 or DNICLGPH_01867 or DNICLGPH_04032